Vitamin B6 metabolism in Escherichia coli KTE231
Subsystem of AGORA2 Escherichia coli KTE231, a genome-scale metabolic model of Escherichia coli KTE231, version 2.01. It holds 15 reactions and 19 genes.

1. Erythrose 4-phosphate dehydrogenase, EC 1.2.1.72
   D-Erythrose 4-phosphate + Water + Nicotinamide adenine dinucleotide ⇌ 4-Phospho-D-erythronate + 2 proton + Nicotinamide adenine dinucleotide - reduced  (cytosol)
   Genes: 1169323.3.1505.peg
   MetaNetX MNXR1822

2. Erythronate 4-phosphate (4per) dehydrogenase, EC 1.1.1.290
   4-Phospho-D-erythronate + Nicotinamide adenine dinucleotide ⇌ proton + Nicotinamide adenine dinucleotide - reduced + 2-Oxo-3-hydroxy-4-phosphobutanoate  (cytosol)
   Genes: 1169323.3.2540_3.peg
   MetaNetX MNXR4160

3. O-Phospho-4-hydroxy-L-threonine:2-oxoglutarate aminotransferase, EC 2.6.1.52
   L-glutamate + 2-Oxo-3-hydroxy-4-phosphobutanoate ⇌ 2-Oxoglutarate + O-Phospho-4-hydroxy-L-threonine  (cytosol)
   Genes: 1169323.3.1005.peg
   MetaNetX MNXR32039

4. 4-Hydroxy-L-threonine synthase, EC 4.2.3.1
   Water + O-Phospho-4-hydroxy-L-threonine → 4-Hydroxy-L-threonine + hydrogenphosphate  (cytosol)
   Genes: WP_000781055.1 or WC9_RS00955
   MetaNetX MNXR239

5. NAD-dependent threonine 4-phosphate dehydrogenase, EC 1.1.1.262
   Nicotinamide adenine dinucleotide + O-Phospho-4-hydroxy-L-threonine ⇌ 2-Amino-3-oxo-4-phosphonooxybutyrate + proton + Nicotinamide adenine dinucleotide - reduced  (cytosol)
   Genes: 1169323.3.4929_6.peg
   MetaNetX MNXR85368

6. 4-hydroxythreonine-4-phosphate dehydrogenase, EC 1.1.1.262
   2-Amino-3-oxo-4-phosphonooxybutyrate + proton → 3-Amino-2-oxopropyl phosphate + Carbon dioxide  (cytosol)
   Genes: WC9_RS00720 or WP_000241280.1
   MetaNetX MNXR85587

7. pyridoxine 5-phosphate synthase, EC 2.6.99.2
   3-Amino-2-oxopropyl phosphate + 1-deoxy-D-xylulose 5-phosphate → 2 Water + proton + Pyridoxine 5-phosphate + hydrogenphosphate  (cytosol)
   Genes: 1169323.3.2768.peg
   MetaNetX MNXR8716

8. Pyridoxine 5-Phosphate Oxidase, EC 1.4.3.5
   O2 + Pyridoxine 5-phosphate → Hydrogen peroxide + Pyridoxal 5-phosphate  (cytosol)
   Genes: 1169323.3.1758.peg
   MetaNetX MNXR4138

9. Pyridoxal 5-Phosphate Phosphatase, EC 3.1.3.74
   Water + Pyridoxal 5-phosphate → hydrogenphosphate + Pyridoxal  (cytosol)
   Genes: 1169323.3.852_16.peg
   Rhea 20536; KEGG R00173; MetaNetX MNXR103368

10. Pyridoxal Kinase, EC 2.7.1.35
   ATP + Pyridoxal → ADP + proton + Pyridoxal 5-phosphate  (cytosol)
   Genes: 1169323.3.1756_11.peg or 1169323.3.2621_11.peg
   Rhea 10227; KEGG R00174; MetaNetX MNXR103361

11. pyridoxine 5-phosphate oxidase (anaerboic, EC 1.4.3.5
   Nicotinamide adenine dinucleotide + Pyridoxine 5-phosphate → proton + Nicotinamide adenine dinucleotide - reduced + Pyridoxal 5-phosphate  (cytosol)

12. 4-(phosphonooxy)threonine:NAD oxidoreductase
   Nicotinamide adenine dinucleotide + O-Phospho-4-hydroxy-L-threonine ⇌ 3-Amino-2-oxopropyl phosphate + Carbon dioxide + Nicotinamide adenine dinucleotide - reduced  (cytosol)
   Genes: WP_000241280.1 or WC9_RS00720

13. Pyridoxamine Kinase, EC 2.7.1.35
   ATP + Pyridoxamine → ADP + proton + Pyridoxamine 5-phosphate  (cytosol)
   Genes: (WC9_RS15735 or WC9_RS11575 or WP_001302086.1) or (WP_000241652.1 or WC9_RS00960)
   Rhea 25107; KEGG R02493; MetaNetX MNXR103357

14. Pyridoxamine 5-Phosphate Oxidase, EC 1.4.3.5
   Water + O2 + Pyridoxamine 5-phosphate → Hydrogen peroxide + Ammonium + Pyridoxal 5-phosphate  (cytosol)
   Genes: WC9_RS15725
   MetaNetX MNXR84084

15. Pyridoxine Kinase, EC 2.7.1.35
   ATP + Pyridoxine → ADP + proton + Pyridoxine 5-phosphate  (cytosol)
   Genes: (WC9_RS11575 or WP_001302086.1 or WC9_RS15735) or (WP_000241652.1 or WC9_RS00960)
   Rhea 25111; KEGG R01909; MetaNetX MNXR103362